Exchange/demand reaction in Bacteroides sp.
Subsystem of Bacteroides sp. 3_1_33FAA (cgj-tang/MAMBO_MCMC_run), a genome-scale metabolic model of Bacteroides sp.. It holds 16 reactions and 105 genes.
The model file names no subsystems; reactions are grouped by the subsystem or pathway that their identifiers have in BiGG, VMH, KEGG or MetaCyc, so a group may be only a fragment of its pathway.

reaction | equation | compartment | EC | gene rule | PMID
DM_atp_c_: DM atp(c) | ATP + H2O -> ADP + H+ + phosphate | cytosol | - | - | -
dreplication: DNA replication | -> DNA replication | cytosol | - | (0000000.0.peg.1311 and 0000000.0.peg.1356 and 0000000.0.peg.1674 and 0000000.0.peg.1758 and 0000000.0.peg.176 and 0000000.0.peg.1826 and 0000000.0.peg.2443 and 0000000.0.peg.2591 and 0000000.0.peg.2651 and 0000000.0.peg.2775 and 0000000.0.peg.2780 and 0000000.0.peg.2785 and 0000000.0.peg.3246 and 0000000.0.peg.3316 and 0000000.0.peg.3408 and 0000000.0.peg.3540 and 0000000.0.peg.3616 and 0000000.0.peg.3618 and 0000000.0.peg.3808 and 0000000.0.peg.3821 and 0000000.0.peg.3939 and 0000000.0.peg.4460 and 0000000.0.peg.864) or (0000000.0.peg.1311 and 0000000.0.peg.1356 and 0000000.0.peg.1674 and 0000000.0.peg.1758 and 0000000.0.peg.176 and 0000000.0.peg.1826 and 0000000.0.peg.2443 and 0000000.0.peg.2775 and 0000000.0.peg.2780 and 0000000.0.peg.2785 and 0000000.0.peg.3246 and 0000000.0.peg.3316 and 0000000.0.peg.3408 and 0000000.0.peg.3939 and 0000000.0.peg.4460 and 0000000.0.peg.864) or (0000000.0.peg.1311 and 0000000.0.peg.1758 and 0000000.0.peg.176 and 0000000.0.peg.1826 and 0000000.0.peg.2443 and 0000000.0.peg.2591 and 0000000.0.peg.2651 and 0000000.0.peg.2775 and 0000000.0.peg.2780 and 0000000.0.peg.2785 and 0000000.0.peg.3246 and 0000000.0.peg.3316 and 0000000.0.peg.3408 and 0000000.0.peg.3939 and 0000000.0.peg.4460 and 0000000.0.peg.864) | -
pbiosynthesis: Protein biosynthesis | -> Protein biosynthesis | cytosol | - | 0000000.0.peg.1145 and 0000000.0.peg.1245 and 0000000.0.peg.1634 and 0000000.0.peg.1635 and 0000000.0.peg.1637 and 0000000.0.peg.1681 and 0000000.0.peg.1769 and 0000000.0.peg.1770 and 0000000.0.peg.1771 and 0000000.0.peg.182 and 0000000.0.peg.1878 and 0000000.0.peg.1921 and 0000000.0.peg.2014 and 0000000.0.peg.2111 and 0000000.0.peg.2155 and 0000000.0.peg.2168 and 0000000.0.peg.2260 and 0000000.0.peg.2267 and 0000000.0.peg.2268 and 0000000.0.peg.2269 and 0000000.0.peg.2273 and 0000000.0.peg.2274 and 0000000.0.peg.2276 and 0000000.0.peg.2277 and 0000000.0.peg.2278 and 0000000.0.peg.2279 and 0000000.0.peg.2280 and 0000000.0.peg.2281 and 0000000.0.peg.2282 and 0000000.0.peg.2283 and 0000000.0.peg.2284 and 0000000.0.peg.2285 and 0000000.0.peg.2286 and 0000000.0.peg.2287 and 0000000.0.peg.2288 and 0000000.0.peg.2289 and 0000000.0.peg.2290 and 0000000.0.peg.2291 and 0000000.0.peg.2292 and 0000000.0.peg.2293 and 0000000.0.peg.2294 and 0000000.0.peg.2295 and 0000000.0.peg.2296 and 0000000.0.peg.2300 and 0000000.0.peg.2301 and 0000000.0.peg.2302 and 0000000.0.peg.2303 and 0000000.0.peg.2305 and 0000000.0.peg.258 and 0000000.0.peg.2693 and 0000000.0.peg.2767 and 0000000.0.peg.2804 and 0000000.0.peg.2805 and 0000000.0.peg.2885 and 0000000.0.peg.2962 and 0000000.0.peg.2995 and 0000000.0.peg.3044 and 0000000.0.peg.3317 and 0000000.0.peg.3665 and 0000000.0.peg.3784 and 0000000.0.peg.3785 and 0000000.0.peg.3788 and 0000000.0.peg.3969 and 0000000.0.peg.4281 and 0000000.0.peg.4336 and 0000000.0.peg.4340 and 0000000.0.peg.4341 and 0000000.0.peg.4342 and 0000000.0.peg.4379 and 0000000.0.peg.4456 and 0000000.0.peg.496 and 0000000.0.peg.876 | -
rtranscription: RNA transcription | -> RNA transcription | cytosol | - | (0000000.0.peg.1881 and 0000000.0.peg.2056 and 0000000.0.peg.2270 and 0000000.0.peg.2271 and 0000000.0.peg.2304 and 0000000.0.peg.2779 and 0000000.0.peg.281 and 0000000.0.peg.3268 and 0000000.0.peg.4365) or (0000000.0.peg.1881 and 0000000.0.peg.2056 and 0000000.0.peg.2271 and 0000000.0.peg.2304 and 0000000.0.peg.2779 and 0000000.0.peg.281 and 0000000.0.peg.3268 and 0000000.0.peg.4179 and 0000000.0.peg.4365) | -
Boundary reactions, cytosol, leaves the system: 4-Hydroxy-benzyl alcohol; S-Adenosyl-4-methylthio-2-oxobutanoate; Biotin; 5-Deoxyadenosine; Protoheme.
Boundary reactions, cytosol, both ways: 4,5-dihydroxy-2,3-pentanedione; 5,6-Dimethylbenzimidazole; Sulfur.
Boundary reactions, extracellular, leaves the system: Arabinotriose; Isocaproate; Isovalerate, 3-Methylbutanoate; Lead.

Genes: 0000000.0.peg.1311, 0000000.0.peg.1356, 0000000.0.peg.1674, 0000000.0.peg.1758, 0000000.0.peg.176, 0000000.0.peg.1826, 0000000.0.peg.2443, 0000000.0.peg.2591, 0000000.0.peg.2651, 0000000.0.peg.2775, 0000000.0.peg.2780, 0000000.0.peg.2785, 0000000.0.peg.3246, 0000000.0.peg.3316, 0000000.0.peg.3408, 0000000.0.peg.3540, 0000000.0.peg.3616, 0000000.0.peg.3618, 0000000.0.peg.3808, 0000000.0.peg.3821, 0000000.0.peg.3939, 0000000.0.peg.4460, 0000000.0.peg.864, 0000000.0.peg.1145, 0000000.0.peg.1245, 0000000.0.peg.1634, 0000000.0.peg.1635, 0000000.0.peg.1637, 0000000.0.peg.1681, 0000000.0.peg.1769, 0000000.0.peg.1770, 0000000.0.peg.1771, 0000000.0.peg.182, 0000000.0.peg.1878, 0000000.0.peg.1921, 0000000.0.peg.2014, 0000000.0.peg.2111, 0000000.0.peg.2155, 0000000.0.peg.2168, 0000000.0.peg.2260, 0000000.0.peg.2267, 0000000.0.peg.2268, 0000000.0.peg.2269, 0000000.0.peg.2273, 0000000.0.peg.2274, 0000000.0.peg.2276, 0000000.0.peg.2277, 0000000.0.peg.2278, 0000000.0.peg.2279, 0000000.0.peg.2280, 0000000.0.peg.2281, 0000000.0.peg.2282, 0000000.0.peg.2283, 0000000.0.peg.2284, 0000000.0.peg.2285, 0000000.0.peg.2286, 0000000.0.peg.2287, 0000000.0.peg.2288, 0000000.0.peg.2289, 0000000.0.peg.2290, 0000000.0.peg.2291, 0000000.0.peg.2292, 0000000.0.peg.2293, 0000000.0.peg.2294, 0000000.0.peg.2295, 0000000.0.peg.2296, 0000000.0.peg.2300, 0000000.0.peg.2301, 0000000.0.peg.2302, 0000000.0.peg.2303, 0000000.0.peg.2305, 0000000.0.peg.258, 0000000.0.peg.2693, 0000000.0.peg.2767, 0000000.0.peg.2804, 0000000.0.peg.2805, 0000000.0.peg.2885, 0000000.0.peg.2962, 0000000.0.peg.2995, 0000000.0.peg.3044, 0000000.0.peg.3317, 0000000.0.peg.3665, 0000000.0.peg.3784, 0000000.0.peg.3785, 0000000.0.peg.3788, 0000000.0.peg.3969, 0000000.0.peg.4281, 0000000.0.peg.4336, 0000000.0.peg.4340, 0000000.0.peg.4341, 0000000.0.peg.4342, 0000000.0.peg.4379, 0000000.0.peg.4456, 0000000.0.peg.496, 0000000.0.peg.876, 0000000.0.peg.1881, 0000000.0.peg.2056, 0000000.0.peg.2270, 0000000.0.peg.2271, 0000000.0.peg.2304, 0000000.0.peg.2779, 0000000.0.peg.281, 0000000.0.peg.3268, 0000000.0.peg.4365, 0000000.0.peg.4179